iTri101 (Robaina/cgem_galapagos), a genome-scale metabolic model of an organism or community that the file does not name: subsystems with one or two reactions

Cysteine Metabolism
- O-Acetyl-L-serine + Hydrogen_sulfide -> H+ + Acetate + L-Cysteine in the cytosol. O3-Acetyl-L-serine acetate-lyase (adding hydrogen sulfide) (EC 2.5.1.47, 4.2.99.8, 2.5.1.65, 4.2.99.8), encoded by Tery_4742 and Tery_1235.

Glutamine Metabolism
- H2O + L-Glutamine -> L-Glutamate + Ammonium in the cytosol. L-Glutamine amidohydrolase (EC 3.5.1.2), encoded by Tery_3991.
- ATP + H2O + L-Glutamine + Deamido-NAD -> AMP + NAD+ + H+ + Inorganic Diphosphate + L-Glutamate in the cytosol. Deamido-NAD+:L-glutamine amido-ligase (AMP-forming) (EC 6.3.5.11), encoded by Tery_0517.

Hydrogen Production
- 2 H+ [cytosol] + Hydrogen_gas [cytosol] + Menaquinone_8 [cytosol] -> 2 H [extracellular space] + Menaquinol_8 [cytosol]. Hydrogen:quinone oxidoreductase (EC 1.12.5.1), encoded by Tery_3368.
- 2 H+ [cytosol] + Hydrogen_gas [cytosol] + Ubiquinone-8 [cytosol] -> 2 H [extracellular space] + Ubiquinol-8 [cytosol]. hydrogen:quinone oxidoreductase (EC 1.12.5.1), encoded by Tery_3368.

Peptidoglycan Synthesis
- 2 Undecaprenyl-diphospho-N-acetylmuramoyl-N-acetylglucosamine-L-ala-D-glu-meso-2-6-diaminopimeloyl-D-ala-D-ala -> Peptidoglycan_dimer + Bactoprenyl_diphosphate in the cytosol. Peptidoglycan dimer synthesis, no gene assigned.

Phenylalanine Metabolism
- 2-Oxoglutarate + L-Phenylalanine <-> L-Glutamate + Phenylpyruvate in the cytosol. L-Phenylalanine:2-oxoglutarate aminotransferase (EC 2.6.1.1, 2.6.1.1, 2.6.1.9, 2.6.1.5, 2.6.1.57, 2.6.1.58, 2.6.1.9), encoded by Tery_1023 or Tery_0293.

Photosystem II
- 4 H+ [cytosol] + 2 Plastoquinol_9 [cytosol] + 4 Cytochrome c6 oxidized [cytosol] -> 2 Plastoquinone_9 [cytosol] + 8 H [extracellular space] + 4 Cytochrome c6 reduced [cytosol]. Cytochrome Electron Exchange, encoded by Tery_0754 and Tery_0914 and Tery_0915 and Tery_0916 and Tery_1136 and Tery_1137 and Tery_1798 and Tery_1799 and Tery_2141 and Tery_2561 and Tery_2563 and Tery_3658 and Tery_4539 and Tery_4618.
- 2 H+ + Plastoquinone_9 + 2 Reduced_ferredoxin -> Plastoquinol_9 + 2 Oxidized_ferredoxin in the cytosol. Cyclic Reaction Ferredoxin Plastoquinol, no gene assigned.

Photosystem I
- NADP+ + H+ + 2 Reduced_ferredoxin -> NADPH + 2 Oxidized_ferredoxin in the cytosol. Plastoquinone Ferredoxin redox (EC 1.18.1.2), encoded by Tery_0754 and (Tery_3658 or Tery_0914) and (Tery_3658 or Tery_0915) and (Tery_3658 or Tery_0916) and (Tery_3658 or Tery_4539) and Tery_3658.

Photosystem Mehler
- 4 H+ [cytosol] + 0.5 Diatomic oxygen [cytosol] + 2 Cytochrome c6 reduced [cytosol] -> H2O [cytosol] + 2 H [extracellular space] + 2 Cytochrome c6 oxidized [cytosol]. Photosystem I (EC 1.10.9.1, 1.97.1.12), encoded by Tery_4669 and Tery_4668 and Tery_0454 and Tery_3791 and Tery_1014 and Tery_1634 and Tery_1205 and Tery_1633 and Tery_3921 and (Tery_1204 or Tery_4669) and Tery_4668 and Tery_0454 and Tery_3791 and Tery_1014 and Tery_1634 and Tery_1205 and Tery_1633 and Tery_4846 and Tery_1204.

Asparagine Metabolism
- H2O + L-Asparagine -> Ammonium + L-Aspartate in the cytosol. L-Asparagine amidohydrolase (EC 3.5.1.1, 3.5.1.38), encoded by Tery_0258 or Tery_0641.
- ATP + H2O + L-Glutamine + L-Aspartate -> AMP + H+ + Inorganic Diphosphate + L-Glutamate + L-Asparagine in the cytosol. L-aspartate:L-glutamine amido-ligase (AMP-forming) (EC 6.3.5.4), encoded by Tery_2515 or Tery_4278.

Serine Synthesis
- NADPH + H+ + L-Aspartate4-semialdehyde <-> NADP+ + L-Homoserine in the cytosol. L-Homoserine:NADP+ oxidoreductase (EC 1.1.1.3), encoded by Tery_4567.
- H2O + phosphoserine -> Inorganic Phosphate + L-Serine in the cytosol. D-O-Phosphoserine phosphohydrolase (EC 3.1.3.3), encoded by Tery_0739 or Tery_0921.

Superoxide Radical Degradation
- 2 Hydrogen peroxide -> 2 H2O + Diatomic oxygen in the cytosol. hydrogen-peroxide:hydrogen-peroxide oxidoreductase (EC 1.11.1.6), encoded by Tery_1760 and Tery_1761 and Tery_1759.
- 2 H+ + 2 O2- -> Diatomic oxygen + Hydrogen peroxide in the cytosol. Superoxide:superoxide oxidoreductase (EC 1.15.1.1), encoded by Tery_4533 and Tery_0891.

Steroid Synthesis
- NADPH + H+ + 2 Farnesyldiphosphate <-> NADP+ + 2 Inorganic Diphosphate + Squalene in the cytosol. squalene: farnesyl-diphosphate farnesyltransferase (EC 2.5.1.21), encoded by Tery_2043.